Anthocyanin biosynthesis in Limosilactobacillus reuteri
Subsystem of Lactobacillus reuteri strain 105o (Tjmoutinho/Lactobacillus), a genome-scale metabolic model of Limosilactobacillus reuteri. It holds 6 reactions and 1 gene.
The model file names no subsystems; reactions are grouped by the subsystem or pathway that their identifiers have in BiGG, VMH, KEGG or MetaCyc, so a group may be only a fragment of its pathway.

1. hydroxycinnamoyl-CoA:anthocyanidin 3,5-diglucoside 5-O-glucoside-6'''-O-hydroxycinnamoyltransferase (rxn07670_c), EC 2.3.1.153
   4-Coumaroyl-CoA + Pelargonin ⇌ CoA + Pelargonidin 3-O-beta-D-glucoside 5-O-(6-coumaroyl-beta-D-glucoside)  (cytosol)
   Genes: 1598_._337_._peg_._34

2. hydroxycinnamoyl-CoA:anthocyanidin 3,5-diglucoside 5-O-glucoside-6'''-O-hydroxycinnamoyltransferase (rxn07721_c), EC 2.3.1.153
   Caffeoyl-CoA + Cyanin ⇌ CoA + Cyanidin 3-glucoside 5-caffeoylglucoside  (cytosol)
   Genes: 1598_._337_._peg_._34

3. hydroxycinnamoyl-CoA:anthocyanidin 3,5-diglucoside 5-O-glucoside-6'''-O-hydroxycinnamoyltransferase (rxn07734_c), EC 2.3.1.153
   Caffeoyl-CoA + Delphin ⇌ CoA + Delphinidin 3-glucoside 5-caffoyl-glucoside  (cytosol)
   Genes: 1598_._337_._peg_._34

4. hydroxycinnamoyl-CoA:anthocyanidin 3,5-diglucoside 5-O-glucoside-6'''-O-hydroxycinnamoyltransferase (rxn07673_c), EC 2.3.1.153
   4-Coumaroyl-CoA + Delphin ⇌ CoA + Delphinidin 3-O-beta-D-glucoside 5-O-(6-coumaroyl-beta-D-glucoside)  (cytosol)
   Genes: 1598_._337_._peg_._34

5. hydroxycinnamoyl-CoA:anthocyanidin 3,5-diglucoside 5-O-glucoside-6'''-O-hydroxycinnamoyltransferase (rxn07720_c), EC 2.3.1.153
   Caffeoyl-CoA + Pelargonin ⇌ CoA + Pelargonidin 3-glucoside 5-caffeoylglucoside  (cytosol)
   Genes: 1598_._337_._peg_._34

6. hydroxycinnamoyl-CoA:anthocyanidin 3,5-diglucoside 5-O-glucoside-6'''-O-hydroxycinnamoyltransferase (rxn07672_c), EC 2.3.1.153
   4-Coumaroyl-CoA + Cyanin ⇌ CoA + Cyanidin 3-O-beta-D-glucoside 5-O-(6-coumaroyl-beta-D-glucoside)  (cytosol)
   Genes: 1598_._337_._peg_._34